Exchange and demand reactions in Vibrio fluvialis
Subsystem of 676.375 (emmamglass/ProbioticsAndWomensHealth), a genome-scale metabolic model of Vibrio fluvialis. It holds 44 reactions.

Boundary reactions, extracellular, both ways: Oxaloacetate; L-Leucine; Na+; Mn2+; Folate; L-Tryptophan; K+; Phosphate; Co2+; L-Methionine; L-Valine; Fe2+; Mg; Adenosine; Citrate; Thiamin; PAN; Pyridoxol; Riboflavin; L-Tyrosine; BIOT; Ca2+; Deoxyguanosine; L-Phenylalanine; Citrulline; Cl-; H+; H2O; L-Alanine; L-Arginine; L-Asparagine; L-Aspartate; L-Cysteine; L-Glutamine; L-Glutamate; Glycine; L-Histidine; L-Isoleucine; L-Lysine; L-Proline; L-Serine; L-Threonine; D-Glucose.

Boundary reactions, cytosol, leaves the system: Biomass.